A KEGG organism pathway
Organism: Escherichia coli O145:H28 RM13516 (EHEC) (Prokaryotes > Bacteria > Enterobacteria > Escherichia)
The steps and any description are KEGG's general ones. This genome's genes are matched to them by orthology.

Genes:
- wcaJ (ECRM13516_2638): Colanic acid biosynthsis UDP-glucose lipid carrier transferase WcaJ [K03606; EC 2.7.8.31]
- wcaI (ECRM13516_2641): Colanic acid biosysnthesis glycosyl transferase WcaI [K03208]
- wcaF (ECRM13516_2645): Colanic acid biosynthesis acetyltransferase WcaF [K03818; EC 2.3.1.-]
- wcaE (ECRM13516_2646): Colanic acid biosynthesis glycosyl transferase WcaE [K13683; EC 2.4.-.-]
- wcaC (ECRM13516_2648): Colanic acid biosynthesis glycosyl transferase WcaC [K13684; EC 2.4.-.-]
- wcaB (ECRM13516_2649): Colanic acid biosynthesis acetyltransferase WcaB [K03819; EC 2.3.1.-]
- wcaA (ECRM13516_2650): Colanic acid biosynthesis glycosyl transferase WcaA [K25875]
- wcaL (ECRM13516_2635): Colanic acid biosynthesis glycosyl transferase WcaL [K16703; EC 2.4.-.-]
- wcaK (ECRM13516_2636): Colanic acid biosysnthesis protein WcaK [K16710]
- rfe (ECRM13516_4629): Undecaprenyl-phosphate N-acetylglucosaminyl 1-phosphate transferase [K02851; EC 2.7.8.33, 2.7.8.35]
- wecG (ECRM13516_4640): putative UDP-N-acetyl-D-mannosaminuronic acid transferase [K02852; EC 2.4.1.180]
- ECRM13516_4638: 4-alpha-L-fucosyltransferase [K12582; EC 2.4.1.325]
- ycdQ (ECRM13516_1131): Biofilm PGA synthesis N-glycosyltransferase PgaC [K11936; EC 2.4.1.-]
- pgaD (ECRM13516_1130): Biofilm PGA synthesis auxiliary protein PgaD [K11937]
- cysE (ECRM13516_4397): Serine acetyltransferase [K00640; EC 2.3.1.30]
- ECRM13516_0879: Serine acetyltransferase [K00640; EC 2.3.1.30]
- wcaB (ECRM13516_5463): Colanic acid biosynthesis acetyltransferase WcaB [K00640; EC 2.3.1.30]

The pathway described above: Exopolysaccharide biosynthesis - Escherichia coli O145:H28 RM13516 (EHEC)
KEGG pathway ecoh00543
Class: Metabolism > Glycan biosynthesis and metabolism

Extracellular polysaccharides or exopolysaccharides (EPS) are diverse macromolecules synthesized by microorganisms and secreted into the surrounding environment. Major parts of biofilms for bacterial communities are formed by exopolysaccharides, such as colonic acid, alginate, Psl polysaccharide, poly-N-acetyl-glucosamine and vibrio polysaccharide. Other examples of EPSs include amylovoran and stewartan in plant-pathogenic bacteria, as well as industrially used xanthan.
